KBase model GCF_000284515.1, a genome-scale metabolic model of Halobacillus halophilus DSM 2266: subsystems with one or two reactions
The model file names no subsystems; reactions are grouped by the subsystem or pathway that their identifiers have in BiGG, VMH, KEGG or MetaCyc, so a group may be only a fragment of its pathway.

Benzoate degradation
- NADP + (S)-3-Hydroxybutyryl-CoA <-> NADPH + H+ + Acetoacetyl-CoA in the cytosol. (S)-3-Hydroxybutanoyl-CoA:NADP+ oxidoreductase (EC 1.1.1.157), encoded by HBHAL_RS04005 and HBHAL_RS17610.

S-adenosyl-L-methionine cycle I
- S-Ribosylhomocysteine -> Homocysteine + 4-5-dihydroxy-2-3-pentanedione in the cytosol. S-ribosylhomocysteine lyase (EC 4.4.1.21), encoded by HBHAL_RS05055.

glycerol-3-phosphate to cytochrome bo oxidase electron transfer
- Glycerol-3-phosphate + Ubiquinone-8 -> Glycerone-phosphate + Ubiquinol-8 in the cytosol. sn-glycerol 3-phosphate:ubiquinone-8 oxidoreductase (EC 1.1.5.3, 1.1.99.5), encoded by HBHAL_RS14810.
- Glycerol-3-phosphate + 2-Demethylmenaquinone 8 -> Glycerone-phosphate + 2-Demethylmenaquinol 8 in the cytosol. anaerobic glycerol-3-phosphate dehydrogenase (EC 1.1.5.3, 1.1.99.5), encoded by HBHAL_RS14810.

(aminomethyl)phosphonate degradation
- H2O + PPi -> 2 Phosphate + H+ in the cytosol. diphosphate phosphohydrolase (EC 3.6.1.1), encoded by HBHAL_RS14835 or HBHAL_RS08595.

Methionine Metabolism
- L-Serine + Homocysteine <-> H2O + Cystathionine in the cytosol. L-Serine hydro-lyase (adding homocysteine) (EC 4.2.1.22), encoded by HBHAL_RS05060.

Cysteine Metabolism
- H2S2O3 + O-Acetyl-L-serine + trdrd -> Acetate + H+ + Sulfite + L-Cysteine + trdox in the cytosol. O3-acetyl-L-serine:thiosulfate 2-amino-2-carboxyethyltransferase (reducing, L-cysteine-forming) (EC 2.5.1.47, 2.5.1.49), encoded by HBHAL_RS18495 and HBHAL_RS00480.

Taurine and hypotaurine metabolism
- ATP + Acetate <-> ADP + Acetylphosphate in the cytosol. ATP:acetate phosphotransferase (EC 2.7.2.1, 2.7.2.15), encoded by HBHAL_RS13635.
- Phosphate + Acetyl-CoA <-> CoA + Acetylphosphate in the cytosol. acetyl-CoA:phosphate acetyltransferase (EC 2.3.1.8), encoded by HBHAL_RS17695.

Amino acids and related molecules
- H2O + D-O-Phosphoserine -> Phosphate + D-Serine in the cytosol. D-O-Phosphoserine phosphohydrolase (EC 3.1.3.3), encoded by HBHAL_RS02080.

Transport, Vacuolar
- H2O [cytosol] -> H2O [extracellular space]. H2Ot5, no gene assigned.
- L-Glutamate [extracellular space] + H+ [extracellular space] <-> L-Glutamate [cytosol] + H+ [cytosol]. GLUt2, encoded by HBHAL_RS01600.

Purine and Pyrimidine Biosynthesis
- S-Dihydroorotate + Menaquinone 8 -> Orotate + Menaquinol 8 in the cytosol. dihydroorotic acid (menaquinone-8) (EC 1.3.3.1), encoded by HBHAL_RS09320 and HBHAL_RS09325.

Naphthalene degradation
- Fumarate + 2-Methylnaphthalene -> Naphthyl-2-methyl-succinic acid in the cytosol. rxn04712 (EC 4.1.99.-), encoded by HBHAL_RS20140.
- Succinyl-CoA + Naphthyl-2-methyl-succinic acid <-> Succinate + Naphthyl-2-methyl-succinyl-CoA in the cytosol. rxn04713 (EC 2.8.3.-), encoded by HBHAL_RS15495 and HBHAL_RS15500.

poly(ribitol phosphate) wall teichoic acid biosynthesis I (B. subtilis)
- UDP-N-acetyl-D-mannosamine + Undecaprenyl diphospho N-acetyl-glucosamine <-> UDP + N-Acetyl-beta-D-mannosaminyl-1,4-N-acetyl-D- glucosaminyldiphosphoundecaprenol in the cytosol. UDP-N-acetyl-D-mannosamine:N-acetyl-beta-D-glucosaminyldiphosphoundecaprenol beta-1,4-N-acetylmannosaminyltransferase (EC 2.4.1.187), encoded by HBHAL_RS16760 and HBHAL_RS16825.

Cyanoamino acid metabolism
- L-Glutamate + L-3-Cyanoalanine <-> H2O + gamma-Glutamyl-beta-cyanoalanine in the cytosol. (5-Glutamyl)-peptide:amino-acid 5-glutamyltransferase (EC 2.3.2.2), encoded by HBHAL_RS03880 and HBHAL_RS15765 and HBHAL_RS14925.

glycerol degradation I
- Glycerol [cytosol] <-> Glycerol [extracellular space]. glycerol transport in/out via diffusion reversible, encoded by HBHAL_RS14585 and HBHAL_RS14820.

Butirosin and neomycin biosynthesis
- NADH + FMN + 2 H+ -> NAD + FMNH2 in the cytosol. FMNH2:NAD+ oxidoreductase (EC 1.5.1.-, 1.5.1.29, 1.5.1.39), encoded by HBHAL_RS01775.

Teichoic acid biosynthesis
- Isopentenyldiphosphate + all-trans-Hexaprenyl diphosphate -> PPi + H+ + all-trans-Heptaprenyl diphosphate in the cytosol. trans-hexaprenyltranstransferase (EC 2.5.1.-, 2.5.1.30), encoded by HBHAL_RS11140 and HBHAL_RS11150.

superpathway of phospholipid biosynthesis I (bacteria)
- Glycerol-3-phosphate + strcoa -> CoA + 1-octadecanoyl-sn-glycerol 3-phosphate in the cytosol. acyl-CoA:sn-glycerol-3-phosphate 1-O-acyltransferase (EC 2.3.1.15), encoded by HBHAL_RS10535 and HBHAL_RS09795.

Carbon fixation in photosynthetic organisms
- Sedoheptulose 1,7-bisphosphate <-> Glycerone-phosphate + D-Erythrose4-phosphate in the cytosol. Sedoheptulose 1,7-bisphosphate D-glyceraldehyde-3-phosphate-lyase (EC 4.1.2.-, 4.1.2.13), encoded by HBHAL_RS17555 or HBHAL_RS15230.
- D-fructose-6-phosphate + Glyceraldehyde3-phosphate <-> D-Xylulose5-phosphate + D-Erythrose4-phosphate in the cytosol. D-Fructose 6-phosphate:D-glyceraldehyde-3-phosphate glycolaldehyde transferase (EC 2.2.1.1), encoded by HBHAL_RS10450.

Peptidoglycan Metabolism
- ATP + NH3 + Undecaprenyl-diphospho-N-acetylmuramoyl-(N-acetylglucosamine)-L-alanyl-D-glutamyl-L-lysyl-D-alanyl-D-alanine -> ADP + Phosphate + H+ + Undecaprenyl-diphospho-N-acetylmuramoyl-(N-acetylglucosamine)-L-alanyl-D-glutaminyl-L-lysyl-D-alanyl-D-alanine in the cytosol. Undecaprenyl-diphospho-N-acetylmuramoyl-(N-acetylglucosamine)- (EC 6.3.1.2), encoded by HBHAL_RS10420 and HBHAL_RS08585.

Aminobenzoate degradation
- H2O + Benzamide -> NH3 + Benzoate in the cytosol. Acylamide aminohydrolase (EC 3.5.1.4), encoded by HBHAL_RS01735.
- H2O + 4-Nitrophenyl phosphate -> Phosphate + PNP in the cytosol. 4-Nitrophenyl phosphate phosphohydrolase (EC 3.1.3.1, 3.1.3.2, 3.1.3.41), encoded by HBHAL_RS07710 and HBHAL_RS02885.

Transport, periplasmatic
- H+ [extracellular space] + Uridine [extracellular space] <-> H+ [cytosol] + Uridine [cytosol]. Uridine permease, encoded by HBHAL_RS05590.

Lipoic acid metabolism
- ATP + Lipoate <-> PPi + Lipoyl-AMP in the cytosol. ATP:lipoate adenylyltransferase (EC 2.7.7.63), encoded by HBHAL_RS06190.

L-idonate degradation
- NADP + GLCN <-> NADPH + H+ + 5-Dehydrogluconate in the cytosol. D-Gluconate:NADP+ 5-oxidoreductase (EC 1.1.1.69), encoded by HBHAL_RS10905.

superoxide radicals degradation
- 2 H+ + 2 O2- -> O2 + H2O2 in the cytosol. Superoxide:superoxide oxidoreductase (EC 1.15.1.1), encoded by HBHAL_RS12355 or (HBHAL_RS02965 and HBHAL_RS14110 and HBHAL_RS10715).

superpathway of chorismate metabolism
- H2O + GTP -> Formate + H+ + 7,8-Dihydroneopterin 3'-triphosphate in the cytosol. GTP 7,8-8,9-dihydrolase (EC 3.5.4.16), encoded by HBHAL_RS10530.
- 1-4-Dihydroxy-2-naphthoate + Farnesylfarnesylgeraniol -> CO2 + PPi + 2-Demethylmenaquinol 8 in the cytosol. 1,4-dihydroxy-2-naphthoate octaprenyltransferase (EC 2.5.1.74), no gene assigned.

TCA cycle VII (acetate-producers)
- L-Malate + Ubiquinone-8 -> Oxaloacetate + Ubiquinol-8 in the cytosol. FAD-dependent malate dehydrogenase (EC 1.1.5.4, 1.1.99.16), encoded by HBHAL_RS06980 and HBHAL_RS19540.

Oxidoreduction of electron transfer metabolites
- NADH [cytosol] + 4.5 H+ [cytosol] + Ubiquinone-8 [cytosol] <-> NAD [cytosol] + 3.5 H+ [extracellular space] + Ubiquinol-8 [cytosol]. NADH dehydrogenase (ubiquinone-8 & 3.5 protons) (EC 1.6.5.3), encoded by HBHAL_RS11855.

rubber biosynthesis
- Isopentenyldiphosphate + Farnesyldiphosphate -> PPi + H+ + trans,trans,cis-Geranylgeranyl diphosphate in the cytosol. Farnesyl diphosphate:Isopentenyl diphosphate farnesyl cistransferase (EC 2.5.1.-), encoded by HBHAL_RS10120.

Alanine and Aspartate Metabolism
- H2O + FAD + H+ + D-Alanine <-> NH3 + Pyruvate + FADH2 in the cytosol. D-Amino acid dehydrogenase (EC 1.4.99.1), encoded by HBHAL_RS01140 and HBHAL_RS11550.

glycerol degradation V
- Phosphoenolpyruvate + Glycerone <-> Pyruvate + Glycerone-phosphate in the cytosol. Phosphoenolpyruvate:glycerone phosphotransferase (EC 2.7.1.121), encoded by HBHAL_RS14565 or HBHAL_RS14565 or HBHAL_RS14570 or HBHAL_RS14575.

Glutathione metabolism
- H2O + GSH <-> L-Glutamate + Cys-Gly in the cytosol. glutathione gamma-glutamylaminopeptidase (EC 2.3.2.2, 3.4.19.13), encoded by HBHAL_RS03880 and HBHAL_RS15765 and HBHAL_RS14925.
- H2O + Cys-Gly <-> Glycine + L-Cysteine in the cytosol. L-cysteinylglycine dipeptidase (EC 3.4.11.1, 3.4.11.2, 3.4.11.23), encoded by (HBHAL_RS00845 and HBHAL_RS05855) or HBHAL_RS01070 or HBHAL_RS04125.

heterolactic fermentation
- NAD + 6-Phospho-D-gluconate <-> NADH + CO2 + D-Ribulose5-phosphate in the cytosol. rxn11040 (EC 1.1.1.343, 1.1.1.44), encoded by HBHAL_RS16995.

ATP biosynthesis
- ADP [cytosol] + Phosphate [cytosol] + 4 H+ [extracellular space] <-> H2O [cytosol] + ATP [cytosol] + 3 H+ [cytosol]. F(1)-ATPase (EC 3.6.3.14, 7.1.2.2), encoded by HBHAL_RS17445 and HBHAL_RS17405 and HBHAL_RS17410 and HBHAL_RS17400 and HBHAL_RS17415 and HBHAL_RS17420.

Biotin metabolism
- S-Adenosyl-L-methionine + 8-Amino-7-oxononanoate <-> 7-8-Diaminononanoate + S-Adenosyl-4-methylthio-2-oxobutanoate in the cytosol. S-Adenosyl-L-methionine:8-amino-7-oxononanoate aminotransferase (EC 2.6.1.62), encoded by HBHAL_RS08185.

adenosylcobalamin biosynthesis II (aerobic)
- S-Adenosyl-L-methionine + UroporphyrinogenIII <-> S-Adenosyl-homocysteine + H+ + Precorrin 1 in the cytosol. S-adenosyl-L-methionine:uroporphyrinogen-III C-methyltransferase (EC 2.1.1.107), encoded by HBHAL_RS13080 and HBHAL_RS08305.
- S-Adenosyl-L-methionine + Precorrin 1 <-> S-Adenosyl-homocysteine + Precorrin 2 in the cytosol. S-adenosyl-L-methionine:precorrin-1 C-methyltransferase (EC 2.1.1.107), encoded by HBHAL_RS13080 and HBHAL_RS08305.

Nitrogen metabolism
- NADH + 2 O2 + 2 NO <-> NAD + H+ + 2 Nitrate in the cytosol. nitric oxide, NAD(P)H2:oxygen oxidoreductase (EC 1.14.12.17), encoded by HBHAL_RS20030.
- NADPH + 2 O2 + 2 NO <-> NADP + H+ + 2 Nitrate in the cytosol. nitric oxide, NADPH2:oxygen oxidoreductase (EC 1.14.12.17), encoded by HBHAL_RS20030.

aerobic respiration I (cytochrome c)
- NADH + H+ + Ubiquinone-8 -> NAD + Ubiquinol-8 in the cytosol. dihydronicotinamide adenine dinucleotide-coenzyme Q reductase (EC 1.6.5.2, 1.6.5.3, 1.6.5.9), encoded by HBHAL_RS01725 and HBHAL_RS19875 and HBHAL_RS14160 and HBHAL_RS03805.
- Succinate + Ubiquinone-8 <-> Fumarate + Ubiquinol-8 in the cytosol. fumarate reductase complex (i.e. FRD, involved in anaerobic respiration, repressed in aerobic respiration) (EC 1.3.5.1, 1.3.99.1), encoded by HBHAL_RS13270 or HBHAL_RS13275 or (HBHAL_RS13265 and HBHAL_RS13270).

ophiobolin F biosynthesis
- Isopentenyldiphosphate + Geranylgeranyl diphosphate -> PPi + H+ + pendp in the cytosol. geranylgeranyl-diphosphate:isopentenyl-diphosphate transtransferase (EC 2.5.1.81), encoded by HBHAL_RS11140 or HBHAL_RS11150.

enterobacterial common antigen biosynthesis
- UDP-N-acetylglucosamine + Undecaprenylphosphate <-> UMP + Undecaprenyl diphospho N-acetyl-glucosamine in the cytosol. UDP-N-acetyl-D-glucosamine:undecaprenyl-phosphate N-acetyl-D-glucosamine phosphotransferase (EC 2.7.8.33), encoded by HBHAL_RS16900 and HBHAL_RS15110.

Quinone Biosynthesis
- Isopentenyldiphosphate + pendp -> PPi + H+ + all-trans-Hexaprenyl diphosphate in the cytosol. PPTT (EC 2.5.1.-, 2.5.1.33), encoded by HBHAL_RS11140 or HBHAL_RS11150.

Selenocompound metabolism
- H2O + ATP + Selenide <-> Phosphate + AMP + 2 H+ + Selenophosphate in the cytosol. ATP:selenide, water phosphotransferase (EC 2.7.9.3), encoded by HBHAL_RS01860.

Phosphonate and phosphinate metabolism
- Pyruvate + Ciliatine <-> L-Alanine + Phosphonoacetaldehyde in the cytosol. (2-Aminoethyl)phosphonate:pyruvate aminotransferase (EC 2.6.1.37), encoded by HBHAL_RS14965.

pyruvate to cytochrome bo oxidase electron transfer
- H2O + Pyruvate + Ubiquinone-8 -> CO2 + Acetate + Ubiquinol-8 in the cytosol. pyruvic (cytochrome b1) dehydrogenase (EC 1.2.2.2, 1.2.5.1), encoded by HBHAL_RS08865.

long-chain fatty acid activation
- ATP + CoA + ocdca -> PPi + AMP + H+ + strcoa in the cytosol. acyl-coenzyme A ligase (EC 6.2.1.3), encoded by HBHAL_RS06195 and HBHAL_RS14795 and HBHAL_RS13315 and HBHAL_RS09710 and HBHAL_RS02770 and HBHAL_RS10575 and HBHAL_RS02805 and HBHAL_RS04960 and HBHAL_RS13975 and HBHAL_RS19025.
- ATP + CoA + Myristic acid -> PPi + AMP + H+ + Myristoyl-CoA in the cytosol. acyl-coenzyme A ligase (EC 6.2.1.3), encoded by HBHAL_RS06195 and HBHAL_RS14795 and HBHAL_RS13315 and HBHAL_RS09710 and HBHAL_RS02770 and HBHAL_RS10575 and HBHAL_RS04960 and HBHAL_RS13975 and HBHAL_RS02805 and HBHAL_RS19025.

Methionine and cysteine metabolism
- Succinate + H+ + Cystathionine <-> L-Cysteine + O-Succinyl-L-homoserine in the cytosol. O-Succinyl-L-homoserine succinate-lyase (adding cysteine) (EC 2.5.1.48), encoded by HBHAL_RS03510 and HBHAL_RS18925.

Valine, leucine, and isoleucine metabolism
- NAD + 3-Hydroxyisobutyrate <-> NADH + H+ + 3-Oxo-2-methylpropanoate in the cytosol. 3-Hydroxy-2-methylpropanoate:NAD+ oxidoreductase (EC 1.1.1.31), encoded by HBHAL_RS19030 and HBHAL_RS15985 and HBHAL_RS14370 and HBHAL_RS04005 and HBHAL_RS15990.

Carbon fixation pathways in prokaryotes
- Fumarate + FADH2 -> FAD + Succinate + H+ in the cytosol. Succinate:(acceptor) oxidoreductase (EC 1.3.99.1), encoded by HBHAL_RS13275 and HBHAL_RS13265 and HBHAL_RS13270.

superpathway of cytosolic glycolysis (plants), pyruvate dehydrogenase and TCA cycle
- NAD + CoA + 2-Oxoglutarate <-> NADH + CO2 + Succinyl-CoA in the cytosol. 2-Oxoglutarate dehydrogenase complex (EC 1.2.1.M9, 1.2.4.2, 1.8.1.4), encoded by HBHAL_RS05510 or HBHAL_RS05690 or HBHAL_RS05515.

Channel-type facilitator
- H+ [extracellular space] + K+ [cytosol] <-> H+ [cytosol] + K+ [extracellular space]. potassium transport out via proton antiport (EC 2.A.37.-.-), encoded by HBHAL_RS01375 or (HBHAL_RS08665 and HBHAL_RS17165) or HBHAL_RS08860.

Styrene degradation
- H2O + Acrylamide -> NH3 + Acrylate in the cytosol. AMID5 (EC 3.5.1.4), encoded by HBHAL_RS01735.

Biosynthesis of siderophore group nonribosomal peptides
- Isochorismate -> Pyruvate + SALC in the cytosol. isochorismate pyruvate-lyase (salicylate-forming) (EC 4.2.99.21), encoded by HBHAL_RS20140.

Nucleotide Metabolism
- AMP + Triphosphate <-> ADP + PPi in the cytosol. adenylate kinase (Inorganic triphosphate), encoded by HBHAL_RS00840.

arsenic detoxification (mammals)
- Arsenite [cytosol] <-> Arsenite [extracellular space]. arsenite transporter via uniport, encoded by HBHAL_RS15730.

superpathway of histidine, purine, and pyrimidine biosynthesis
- S-Dihydroorotate + Ubiquinone-8 -> Orotate + Ubiquinol-8 in the cytosol. (S)-dihydroorotate:quinone oxidoreductase (EC 1.3.3.1, 1.3.5.2), encoded by HBHAL_RS09320 and HBHAL_RS09325.

Transport, Outer Membrane Porin
- K+ [extracellular space] <-> K+ [cytosol]. Potassium uptake (EC 1.A.1.-.-), encoded by HBHAL_RS08825 and HBHAL_RS04575 and HBHAL_RS20065 and HBHAL_RS04280.

sedoheptulose bisphosphate bypass
- ATP + Sedoheptulose7-phosphate <-> ADP + H+ + Sedoheptulose 1,7-bisphosphate in the cytosol. ATP:Sedoheptulose 7-phosphate 1-phosphotransferase (EC 2.7.1.11), encoded by HBHAL_RS07215 and HBHAL_RS13515.

superpathway of purine nucleotides de novo biosynthesis II
- ATP + Formate + GAR -> ADP + Phosphate + H+ + N-Formyl-GAR in the cytosol. glycinamide ribonucleotide transformylase (EC 2.1.2.-), encoded by HBHAL_RS07640.

Fatty acid activation
- ATP + CoA + octadecenoate <-> PPi + AMP + Octadecenoyl-CoA in the cytosol. fatty-acid--CoA ligase (octadecenoate), encoded by HBHAL_RS06195 and HBHAL_RS14795 and HBHAL_RS13315 and HBHAL_RS09710 and HBHAL_RS02770 and HBHAL_RS10575 and HBHAL_RS04960 and HBHAL_RS13975 and HBHAL_RS02805 and HBHAL_RS19025.

L-lysine biosynthesis I
- Pyruvate + L-Aspartate4-semialdehyde -> 2 H2O + H+ + Dihydrodipicolinate in the cytosol. L-Aspartate-4-semialdehyde hydro-lyase (adding pyruvate and cyclizing) (EC 4.2.1.52), no gene assigned.

trehalose biosynthesis I
- UDP + Trehalose 6-phosphate -> UDP-glucose + D-glucose-6-phosphate in the cytosol. UDPglucose:D-glucose-6-phosphate 1-alpha-D-glucosyltransferase (EC 2.4.1.15), no gene assigned.